Pathway: Polyketide sugar unit biosynthesis - Synechocystis sp. PCC 6803 GT-S
KEGG pathway syy00523
Organism: Synechocystis sp. PCC 6803 GT-S (Prokaryotes > Bacteria > Cyanobacteriota > Synechocystis)
The steps and any description are KEGG's general ones. This genome's genes are matched to them by orthology.
Class: Metabolism > Metabolism of terpenoids and polyketides

dTDP-L-Rha biosynthesis, Glc-1P => dTDP-L-Rha (module M00793, complete in this genome):
1) D-Glucose 1-phosphate => dTDP-glucose. dTTP + D-Glucose 1-phosphate <=> Diphosphate + dTDP-glucose (R02328, EC 2.7.7.24). Catalysed by glucose-1-phosphate thymidylyltransferase: rfbA (SYNGTS_2253).
2) dTDP-glucose => dTDP-4-oxo-6-deoxy-D-glucose. dTDP-glucose <=> dTDP-4-oxo-6-deoxy-D-glucose + H2O (R06513, EC 4.2.1.46). Catalysed by dTDP-glucose 4,6-dehydratase: rfbB (SYNGTS_2556).
3) dTDP-4-oxo-6-deoxy-D-glucose <=> dTDP-4-dehydro-beta-L-rhamnose (R06514, EC 5.1.3.13). Catalysed by dTDP-4-dehydrorhamnose 3,5-epimerase: rfbC (SYNGTS_0327), rfbC (SYNGTS_2019).
4) dTDP-4-dehydro-beta-L-rhamnose => dTDP-L-rhamnose. dTDP-L-rhamnose + NADP+ <=> dTDP-4-dehydro-beta-L-rhamnose + NADPH + H+ (R02777, EC 1.1.1.133). Catalysed by dTDP-4-dehydrorhamnose reductase: rfbD (SYNGTS_0045).

Compounds on the reference map, across all species:
D-Glucose 1-phosphate; dTDP-4-dehydro-beta-L-rhamnose; dTDP-glucose; dTDP-6-deoxy-beta-L-talose; dTDP-L-rhamnose; dTDP-4-amino-4,6-dideoxy-D-glucose; dTDP-D-glucuronate; dTDP-3,4-dioxo-2,6-dideoxy-D-glucose; dTDP-D-fucose; dTDP-4-dimethylamino-4,6-dideoxy-5-C-methyl-D-allose; dTDP-4-oxo-5-C-methyl-L-rhamnose; dTDP-4-amino-4,6-dideoxy-5-C-methyl-D-allose; dTDP-4-oxo-6-deoxy-D-glucose; dTDP-3-oxo-6-deoxy-D-glucose; dTDP-3-oxo-4,6-dideoxy-D-glucose; dTDP-3-amino-3,4,6-trideoxy-D-glucose; dTDP-D-desosamine; dTDP-6-deoxy-D-allose; dTDP-3-methyl-4-oxo-2,6-dideoxy-L-allose; dTDP-L-mycarose; Maltol; dTDP-L-megosamine; dTDP-L-olivose; dTDP-L-oleandrose; dTDP-4-oxo-2,6-dideoxy-D-glucose; dTDP-3-amino-3,6-dideoxy-D-glucose; dTDP-4-oxo-6-deoxy-D-allose; dTDP-4-oxo-2,6-dideoxy-L-mannose; dTDP-4-oxo-2,6-dideoxy-D-allose; dTDP-D-mycaminose; dTDP-3-amino-2,3,6-trideoxy-4-keto-D-glucose; dTDP-5-dimethyl-L-lyxose; dTDP-3-oxo-2,6-dideoxy-D-glucose; dTDP-2,6-dideoxy-D-kanosamine; dTDP-D-angolosamine; dTDP-4-oxo-2,3,6-trideoxy-D-glucose; dTDP-4-amino-2,3,4,6-tetradeoxy-D-glucose; dTDP-D-forosamine; dTDP-3-methyl-4-oxo-2,6-dideoxy-D-glucose; dTDP-3-amino-3,6-dideoxy-alpha-D-galactopyranose; dTDP-3-dimethylamino-3,6-dideoxy-alpha-D-galactopyranose; dTDP-3-dehydro-6-deoxy-alpha-D-galactopyranose; dTDP-3-acetamido-3,6-dideoxy-alpha-D-galactopyranose; dTDP-alpha-D-fucofuranose; dTDP-3-O-methyl-4-oxo-2,6-dideoxy-L-mannose; dTDP-3-N,N-dimethylamino-2,3,6-trideoxy-4-keto-D-glucose; dTDP-3-N,N-dimethylamino-4-oxo-2,3,6-trideoxy-L-allose; dTDP-4-hydroxyamino-4,6-dideoxy-alpha-D-glucose; dTDP-4-deoxy-4-thio-alpha-D-digitoxose; dTDP-3-O-methyl-beta-L-rhamnose; dTDP-4-oxo-alpha-D-xylose; dTDP-4-oxo-2-deoxy-alpha-D-pentos-2-ene; dTDP-4-oxo-2-deoxy-beta-L-xylose; dTDP-4-amino-2,4-dideoxy-beta-L-xylose; dTDP-4-methylamino-2,4-dideoxy-beta-L-xylose; dTDP-4-ethylamino-3-O-methyl-2,4-dideoxy-L-threo-pentopyranose; dTDP-3-methyl-4-oxo-alpha-D-ribopyranose; dTDP-madurosamine

Modules complete in this genome:
dTDP-L-Rha biosynthesis, Glc-1P => dTDP-L-Rha (M00793)

Related pathways:
Novobiocin biosynthesis; Amino sugar and nucleotide sugar metabolism; Streptomycin biosynthesis
